KBase model GCF_000236685.1: Vitamin B6 metabolism
Organism: Sphaerochaeta pleomorpha str. Grapes
8 reactions and 10 genes.
The model file names no subsystems; reactions are grouped by the subsystem or pathway that their identifiers have in BiGG, VMH, KEGG or MetaCyc, so a group may be only a fragment of its pathway.

1. D-erythrose 4-phosphate:NAD+ oxidoreductase (rxn01331_c0), EC 1.2.1.72
   H2O + NAD + D-Erythrose4-phosphate -> NADH + 2 H+ + 4-Phosphoerythronate  (cytosol)
   Genes: SPIGRAPES_RS01770
   KEGG R01825

2. NAD-dependent threonine 4-phosphate dehydrogenase (rxn03951_c0), EC 1.1.1.262
   NAD + 4-(Phosphonooxy)-threonine <-> NADH + H+ + 2-Amino-3-oxo-4-phosphonooxybutyrate  (cytosol)
   Genes: SPIGRAPES_RS09985 and SPIGRAPES_RS14890 and SPIGRAPES_RS15385
   KEGG R05681

3. ATP:pyridoxal 5'-phosphotransferase (rxn00124_c0), EC 2.7.1.35
   ATP + Pyridoxal <-> ADP + Pyridoxal phosphate + H+  (cytosol)
   Genes: SPIGRAPES_RS13760
   KEGG R00174

4. O-Phospho-4-hydroxy-L-threonine phospho-lyase (adding water) (rxn03446_c0), EC 4.2.3.1
   H2O + 4-(Phosphonooxy)-threonine -> Phosphate + 4-Hydroxy-L-threonine  (cytosol)
   Genes: SPIGRAPES_RS15630 and SPIGRAPES_RS00180
   KEGG R05086

5. ATP:pyridoxine 5'-phosphotransferase (rxn01396_c0), EC 2.7.1.-, 2.7.1.35
   ATP + Pyridoxol <-> ADP + H+ + Pyridoxine phosphate  (cytosol)
   Genes: SPIGRAPES_RS13760
   KEGG R01909

6. ATP:pyridoxal 5'-phosphotransferase (rxn01807_c0), EC 2.7.1.35
   ATP + PM <-> ADP + H+ + Pyridoxamine phosphate  (cytosol)
   Genes: SPIGRAPES_RS13760
   KEGG R02493

7. Pyridoxal 5-phosphate synthase (rxn05144_c0)
   L-Glutamine + Glyceraldehyde3-phosphate + D-Ribulose5-phosphate -> 3 H2O + Phosphate + Pyridoxal phosphate + L-Glutamate + H+  (cytosol)
   Genes: SPIGRAPES_RS15410 or SPIGRAPES_RS15415

8. O-Phospho-4-hydroxy-L-threonine:2-oxoglutarate aminotransferase (rxn03445_c0), EC 2.6.1.52
   2-Oxoglutarate + 4-(Phosphonooxy)-threonine <-> L-Glutamate + 2-Oxo-3-hydroxy-4-phosphobutanoate  (cytosol)
   Genes: SPIGRAPES_RS00620
   KEGG R05085